One subsystem of carveme_model (zimmmermann-kogadeeva-group/GEMsembler), a genome-scale metabolic model of an organism or community that the file does not name: 5 reactions and 1 gene.
The model file names no subsystems; reactions are grouped by the subsystem or pathway that their identifiers have in BiGG, VMH, KEGG or MetaCyc, so a group may be only a fragment of its pathway.

1. Cadaverine aminotranferase
   1,5-Diaminopentane + 2-Oxoglutarate → L-Glutamate + H2O + H+ + Piperideine  (cytosol)

2. 5-aminopentanoate:2-oxoglutarate aminotransferase, EC 2.6.1.48
   5-Aminopentanoate + 2-Oxoglutarate ⇌ L-Glutamate + 5-Oxopentanoate  (cytosol)

3. Glutarate-semialdehyde:NAD+ oxidoreductase, EC 1.2.1.20
   H2O + NAD+ + 5-Oxopentanoate ⇌ Glutarate + 2 H+ + NADH  (cytosol)
   Genes: WP_003642338.1

4. Glutaryl-CoA synthetase, EC 6.2.1.6
   ATP + CoA + Glutarate → ADP + Glutaryl-CoA mitochondria + Phosphate  (cytosol)

5. Piperideine dehydrogenase, EC 1.5.1
   2 H2O + NAD+ + Piperideine → 5-Aminopentanoate + H+ + NADH  (cytosol)

Subsystem: Lysine metabolism